One subsystem of Path2Models BMID000000140293, a genome-scale metabolic model of Cellvibrio japonicus (strain Ueda107): 19 reactions and 26 genes.
The model assigns no subsystems; reactions are grouped by the KEGG pathway of their KEGG reaction, so a group may be only a fragment of its pathway. Arrows are two-way because the pipeline did not curate directions.

- D-xylulose 5-phosphate(2-) ⇌ D-ribulose 5-phosphate(2-) in the intracellular. D-Ribulose-5-phosphate 3-epimerase (EC 5.1.3.1), encoded by CJA_2666 or MetaCyc_GHIT_2657_MONOMER. KEGG R01529.
- H(+) + D-ribulose 5-phosphate(2-) + ADP ⇌ ATP + D-Ribulose in the intracellular. ATP:D-ribulose 5-phosphotransferase (EC 2.7.1.16, 2.7.1.47), encoded by CJA_3017. KEGG R01526.
- L-arabinopyranose ⇌ L-Ribulose in the intracellular. L-Arabinose aldose-ketose-isomerase (EC 5.3.1.4), encoded by CJA_3015. KEGG R01761.
- H(+) + ADP + L-ribulose 5-phosphate(2-) ⇌ L-Ribulose + ATP in the intracellular. ATP:L-ribulose 5-phosphotransferase (EC 2.7.1.16), encoded by CJA_3017. KEGG R02439.
- D-xylulose 5-phosphate(2-) ⇌ L-ribulose 5-phosphate(2-) in the intracellular. L-ribulose-5-phosphate 4-epimerase (EC 5.1.3.4), encoded by CJA_3016 or MetaCyc_GHIT_3007_MONOMER. KEGG R05850.
- H(+) + D-xylulose 5-phosphate(2-) + ADP ⇌ ATP + D-Xylulose in the intracellular. ATP:D-xylulose 5-phosphotransferase (EC 2.7.1.17), encoded by CJA_3062. KEGG R01639.
- D-xylose ⇌ D-Xylulose in the intracellular. D-xylose aldose-ketose-isomerase (EC 5.3.1.5), encoded by CJA_3061. KEGG R01432.
- H(+) + diphosphate(3-) + UDP-D-glucose(2-) ⇌ H(+) + UTP (3-) + alpha-D-glucose 1-phosphate(2-) in the intracellular. UTP:alpha-D-glucose-1-phosphate uridylyltransferase (EC 2.7.7.9), encoded by CJA_2116 or MetaCyc_GHIT_2108_MONOMER. KEGG R00289.
- D-glucopyranuronate ⇌ D-fructuronate in the intracellular. D-glucuronate aldose-ketose-isomerase (EC 5.3.1.12), encoded by CJA_2772. KEGG R01482.
- H(+) + NADH(2-) + D-fructuronate ⇌ D-mannonate + NAD(+) in the intracellular. D-Mannonate:NAD+ 5-oxidoreductase (EC 1.1.1.57), encoded by CJA_0180. KEGG R02454.
- H2O + 2-dehydro-3-deoxy-D-gluconate ⇌ D-mannonate in the intracellular. D-mannonate hydro-lyase (EC 4.2.1.8), encoded by CJA_1109 or MetaCyc_GHIT_1108_MONOMER. KEGG R05606.
- H2O + UDP-D-glucose(2-) + 2 NAD(+) ⇌ 3 H(+) + 2 NADH(2-) + UDP-alpha-D-glucuronate(3-) in the intracellular. UDP-glucose:NAD+ 6-oxidoreductase (EC 1.1.1.22), encoded by CJA_3434 or MetaCyc_GHIT_3423_MONOMER. KEGG R00286.
- H(+) + NADH(2-) + 3-deoxy-D-glycero-hexo-2,5-diulosonate ⇌ 2-dehydro-3-deoxy-D-gluconate + NAD(+) in the intracellular. 2-Dehydro-3-deoxy-D-gluconate:NAD+ 5-oxidoreductase (EC 1.1.1.125, 1.1.1.127), encoded by MetaCyc_GHIT_168_MONOMER. KEGG R01542.
- H2O + 2-dehydro-3-deoxy-D-gluconate ⇌ D-altronate in the intracellular. D-altronate hydro-lyase (2-dehydro-3-deoxy-D-gluconate-forming) (EC 4.2.1.7), encoded by CJA_1137 or MetaCyc_GHIT_1135_MONOMER or MetaCyc_GHIT_1136_MONOMER. KEGG R01540.
- D-Tagaturonate ⇌ alpha-D-galacturonate in the intracellular. D-Galacturonate aldose-ketose-isomerase (EC 5.3.1.12), encoded by CJA_2772. KEGG R01983.
- H2O + a pectin ⇌ methanol + Pectate in the intracellular. Pectin pectylhydrolase (EC 3.1.1.11), encoded by CJA_0181. KEGG R02362, R06250.
- 4-(4-deoxy-alpha-D-gluc-4-enuronosyl)-D-galacturonate + Pectate ⇌ Pectate in the intracellular. (1->4)-alpha-D-galacturonan reducing-end-disaccharide-lyase (EC 4.2.2.2, 4.2.2.9), encoded by CJA_0533 or CJA_1277. KEGG R02361.
- 5-dehydro-4-deoxy-D-glucuronate ⇌ 3-deoxy-D-glycero-hexo-2,5-diulosonate in the intracellular. 5-Dehydro-4-deoxy-D-glucuronate ketol-isomerase (EC 5.3.1.17), encoded by CJA_0169 or MetaCyc_GHIT_169_MONOMER. KEGG R04383.
- 2-dehydro-3-deoxy-D-arabinonate + H2O ⇌ D-xylonate in the intracellular. D-Xylonate hydro-lyase (EC 4.2.1.5, 4.2.1.82), encoded by MetaCyc_GHIT_2116_MONOMER. KEGG R02429.

Genes: CJA_2666, MetaCyc_GHIT_2657_MONOMER, CJA_3015, CJA_3017, CJA_3016, MetaCyc_GHIT_3007_MONOMER, CJA_3062, CJA_3061, CJA_2116, MetaCyc_GHIT_2108_MONOMER, CJA_3434, MetaCyc_GHIT_3423_MONOMER, CJA_2772, CJA_0180, CJA_1109, MetaCyc_GHIT_1108_MONOMER, CJA_1137, MetaCyc_GHIT_1135_MONOMER, MetaCyc_GHIT_1136_MONOMER, CJA_0181, CJA_0533, CJA_1277, CJA_0169, MetaCyc_GHIT_169_MONOMER, MetaCyc_GHIT_168_MONOMER, MetaCyc_GHIT_2116_MONOMER

Subsystem: Pentose and glucuronate interconversions